# RNA polymerase - Streptococcus agalactiae 2-22 (serotype Ib)
KEGG pathway sagl03020
Organism: Streptococcus agalactiae 2-22 (serotype Ib) (Prokaryotes > Bacteria > Bacilli > Streptococcus)
Genes are placed on KEGG's reference pathway by orthology. The organism may not use every step.
Class: Genetic Information Processing > Transcription

Genes:
  rpoB (GBS222_0309): DNA-directed RNA polymerase subunit beta [K03043; EC 2.7.7.6]
  rpoC (GBS222_0310): DNA-directed RNA polymerase subunit beta' [K03046; EC 2.7.7.6]
  rpoA (GBS222_0234): DNA-directed RNA polymerase subunit alpha [K03040; EC 2.7.7.6]
  rpoZ (GBS222_0074): Hypothetical protein [K03060; EC 2.7.7.6]
  rpoE (GBS222_0257): DNA-directed RNA polymerase (delta subunit) [K03048]
